A KEGG organism pathway
Organism: Osmia bicornis bicornis (red mason bee) (Eukaryotes > Animals > Insects > Hymenoptera)
Derived from the reference map by orthology, which does not show that the pathway is active here.

[Reaction sequence 1]
Step 1: D-Fructose 6-phosphate => D-Glucosamine 6-phosphate. L-Glutamine + D-Fructose 6-phosphate <=> L-Glutamate + D-Glucosamine 6-phosphate (R00768, EC 2.6.1.16). Catalysed by glutamine---fructose-6-phosphate transaminase (isomerizing): 114880949.
Step 2: D-Glucosamine 6-phosphate => N-Acetyl-D-glucosamine 6-phosphate. Acetyl-CoA + D-Glucosamine 6-phosphate <=> CoA + N-Acetyl-D-glucosamine 6-phosphate (R02058, EC 2.3.1.4). Catalysed by glucosamine-phosphate N-acetyltransferase: Gnpnat (114872915).
Step 3: N-Acetyl-D-glucosamine 6-phosphate <=> N-Acetyl-alpha-D-glucosamine 1-phosphate (R08193, EC 5.4.2.3). Catalysed by phosphoacetylglucosamine mutase: 114875263.
Step 4: N-Acetyl-alpha-D-glucosamine 1-phosphate => UDP-N-acetyl-alpha-D-glucosamine. UTP + N-Acetyl-alpha-D-glucosamine 1-phosphate <=> Diphosphate + UDP-N-acetyl-alpha-D-glucosamine (R00416, EC 2.7.7.23). Catalysed by UDP-N-acetylglucosamine/UDP-N-acetylgalactosamine diphosphorylase: mmy (114879197).

[Reaction sequence 2]
Step 1: alpha-D-Glucose => alpha-D-Glucose 6-phosphate. ATP + alpha-D-Glucose <=> ADP + alpha-D-Glucose 6-phosphate (R01786, EC 2.7.1.1). Catalysed by hexokinase: Hex-A (114872100).
Step 2: alpha-D-Glucose 6-phosphate => D-Glucose 1-phosphate. D-Glucose 1-phosphate <=> alpha-D-Glucose 6-phosphate (R00959, EC 5.4.2.2). Catalysed by phosphoglucomutase: Pgm1 (114873118); phosphoglucomutase / phosphopentomutase: Pgm2a (114878777).
Step 3: D-Glucose 1-phosphate => UDP-glucose. UTP + D-Glucose 1-phosphate <=> Diphosphate + UDP-glucose (R00289, EC 2.7.7.9). Catalysed by UTP--glucose-1-phosphate uridylyltransferase: UGP (114872242).

[Reaction sequence 3]
Step 1: D-Mannose => D-Mannose 6-phosphate. ATP + D-Mannose <=> ADP + D-Mannose 6-phosphate (R01326, EC 2.7.1.1). Catalysed by hexokinase: Hex-A.
Step 2: D-Mannose 6-phosphate <=> D-Mannose 1-phosphate (R01818, EC 5.4.2.8). Catalysed by phosphomannomutase: Pmm2 (114875236).
Step 3: D-Mannose 1-phosphate => GDP-mannose. GTP + D-Mannose 1-phosphate <=> Diphosphate + GDP-mannose (R00885, EC 2.7.7.13). Catalysed by mannose-1-phosphate guanylyltransferase: Gmppa (114873466), Gmppb (114879198).

[Reaction sequence 4]
Step 1: alpha-D-Galactose => alpha-D-Galactose 1-phosphate. ATP + alpha-D-Galactose <=> ADP + alpha-D-Galactose 1-phosphate (R01092, EC 2.7.1.6). Catalysed by galactokinase: 114870980, 114883199.
Step 2: alpha-D-Galactose 1-phosphate => UDP-alpha-D-galactose. UDP-glucose + alpha-D-Galactose 1-phosphate <=> D-Glucose 1-phosphate + UDP-alpha-D-galactose (R00955, EC 2.7.7.12). Catalysed by UDPglucose--hexose-1-phosphate uridylyltransferase: Galt (114873604).

[Reaction sequence 5]
Step 1: GDP-mannose => GDP-4-dehydro-6-deoxy-D-mannose. GDP-mannose <=> GDP-4-dehydro-6-deoxy-D-mannose + H2O (R00888, EC 4.2.1.47). Catalysed by GDPmannose 4,6-dehydratase: Gmd (114882654).
Step 2: GDP-4-dehydro-6-deoxy-D-mannose => GDP-L-fucose. GDP-L-fucose + NADP+ <=> GDP-4-dehydro-6-deoxy-D-mannose + NADPH + H+ (R05692, EC 1.1.1.271). Catalysed by GDP-L-fucose synthase: Gmer (114871430).

[Reaction sequence 6 (genes listed for only part of it)]
Step 1: UDP-glucose => UDP-glucuronate. UDP-glucose + H2O + 2 NAD+ <=> UDP-glucuronate + 2 NADH + 2 H+ (R00286, EC 1.1.1.22). Catalysed by UDPglucose 6-dehydrogenase: sgl (114880792).
Step 2: UDP-glucuronate => UDP-D-xylose. UDP-glucuronate <=> UDP-D-xylose + CO2 (R01384, EC 4.1.1.35). Catalysed by UDP-glucuronate decarboxylase: Uxs (114871979).
Step 3: UDP-D-xylose <=> UDP-L-arabinose. Reaction R01473. No gene is listed for this step.

[Further reactions]
* N-Acetylneuraminate 9-phosphate => N-Acetylneuraminate. N-Acetylneuraminate 9-phosphate + H2O <=> N-Acetylneuraminate + Orthophosphate (R01805, EC 3.1.3.29). Catalysed by N-acylneuraminate-9-phosphatase: 114877387.
* D-Fructose 6-phosphate <=> D-Mannose 6-phosphate. D-Mannose 6-phosphate <=> D-Fructose 6-phosphate (R00772, EC 5.3.1.8). Catalysed by mannose-6-phosphate isomerase: Mpi (114880444).
* N-Acetyl-alpha-D-galactosamine 1-phosphate => UDP-N-acetyl-D-galactosamine. UTP + N-Acetyl-alpha-D-galactosamine 1-phosphate <=> Diphosphate + UDP-N-acetyl-D-galactosamine (R10183, EC 2.7.7.83). Catalysed by UDP-N-acetylglucosamine/UDP-N-acetylgalactosamine diphosphorylase: mmy.
* myo-Inositol => D-Glucuronate. myo-Inositol + Oxygen <=> D-Glucuronate + H2O (R01184, EC 1.13.99.1). Catalysed by inositol oxygenase: Miox (114876130).
* N-Acetyl-D-glucosamine => N-Acetyl-D-glucosamine 6-phosphate. ATP + N-Acetyl-D-glucosamine <=> ADP + N-Acetyl-D-glucosamine 6-phosphate (R01201, EC 2.7.1.59). Catalysed by N-acetylglucosamine kinase: Nagk (114872086).
* UDP-glucose <=> UDP-alpha-D-galactose (R00291, EC 5.1.3.2). Catalysed by UDP-glucose 4-epimerase: 114874559, Gale (114876059).
* alpha-D-Glucose 6-phosphate <=> D-Fructose 6-phosphate (R13199, EC 5.3.1.9). Catalysed by glucose-6-phosphate isomerase: Pgi (114880448).
* D-Fructose => D-Fructose 6-phosphate. ATP + D-Fructose <=> ADP + D-Fructose 6-phosphate (R00760, EC 2.7.1.1). Catalysed by hexokinase: Hex-A.
* D-Glucosamine => D-Glucosamine 6-phosphate. ATP + D-Glucosamine <=> ADP + D-Glucosamine 6-phosphate (R01961, EC 2.7.1.1). Catalysed by hexokinase: Hex-A.
* N-Acetyl-D-galactosamine => N-Acetyl-alpha-D-galactosamine 1-phosphate. N-Acetyl-D-galactosamine + ATP <=> N-Acetyl-alpha-D-galactosamine 1-phosphate + ADP (R08967, EC 2.7.1.157). Catalysed by N-acetylgalactosamine kinase: Galk (114872389).

This pathway is Biosynthesis of nucleotide sugars - Osmia bicornis bicornis (red mason bee).
KEGG pathway obb01250
Class: Pathway map

[Modules complete in this genome]
* UDP-Glc biosynthesis, Glc => UDP-Glc (M00549)
* UDP-Gal biosynthesis, Gal => UDP-Gal (M00554)
* UDP-GlcNAc biosynthesis, eukaryotes, Fru-6P => UDP-GlcNAc (M00892)
* GDP-L-Fuc biosynthesis, GDP-Man => GDP-L-Fuc (M01016)
* UDP-GlcNAc biosynthesis, GlcNAc => UDP-GlcNAc (M01003)
* GDP-Man biosynthesis, Man => GDP-Man (M01015)
* GDP-Man biosynthesis, Fru-6P => GDP-Man (M01000)
